Drug metabolism - cytochrome P450 in Lentilactobacillus parabuchneri
Subsystem of Lactobacillus parabuchneri strain FAM23281 (Tjmoutinho/Lactobacillus), a genome-scale metabolic model of Lentilactobacillus parabuchneri. It holds 3 reactions and 5 genes.
The model file names no subsystems; reactions are grouped by the subsystem or pathway that their identifiers have in BiGG, VMH, KEGG or MetaCyc, so a group may be only a fragment of its pathway.

reaction | equation | compartment | EC | gene rule | PMID
4-hydroxy-5-phenyltetrahydro-1,3-oxazin-2-one:NAD+ oxidoreductase | NAD + 4-Hydroxy-5-phenyltetrahydro-1,3-oxazin-2-one <=> NADH + H+ + 5-Phenyl-1,3-oxazinane-2,4-dione | cytosol | 1.1.1.1 | 152331__SBML_DOT!SBML_DOT__peg_._1180 or 152331__SBML_DOT!SBML_DOT__peg_._145 or 152331__SBML_DOT!SBML_DOT__peg_._1552 or 152331__SBML_DOT!SBML_DOT__peg_._1948 or 152331__SBML_DOT!SBML_DOT__peg_._2077 | -
alcophosphamide:NAD+ oxidoreductase | NADH + H+ + Aldophosphamide <=> NAD + Alcophosphamide | cytosol | 1.1.1.1 | 152331__SBML_DOT!SBML_DOT__peg_._1180 or 152331__SBML_DOT!SBML_DOT__peg_._145 or 152331__SBML_DOT!SBML_DOT__peg_._1552 or 152331__SBML_DOT!SBML_DOT__peg_._1948 or 152331__SBML_DOT!SBML_DOT__peg_._2077 | -
2-phenyl-1,3-propanediol monocarbamate:NAD+ oxidoreductase | NAD + 2-Phenyl-1,3-propanediol monocarbamate <=> NADH + H+ + 3-Carbamoyl-2-phenylpropionaldehyde | cytosol | 1.1.1.1 | 152331__SBML_DOT!SBML_DOT__peg_._1180 or 152331__SBML_DOT!SBML_DOT__peg_._145 or 152331__SBML_DOT!SBML_DOT__peg_._1552 or 152331__SBML_DOT!SBML_DOT__peg_._1948 or 152331__SBML_DOT!SBML_DOT__peg_._2077 | -

Genes: 152331__SBML_DOT!SBML_DOT__peg_._1180, 152331__SBML_DOT!SBML_DOT__peg_._145, 152331__SBML_DOT!SBML_DOT__peg_._1552, 152331__SBML_DOT!SBML_DOT__peg_._1948, 152331__SBML_DOT!SBML_DOT__peg_._2077